Transport, Nuclear in Homo sapiens
Subsystem of Recon3D_consistent (saracardoso/Metabolic_Models), a genome-scale metabolic model of Homo sapiens. It holds 59 reactions and 4 genes.
The model file names no subsystems; reactions are grouped by the subsystem or pathway that their identifiers have in BiGG, VMH, KEGG or MetaCyc, so a group may be only a fragment of its pathway.

1. Acetylcholin transport, nuclear trhough pores
   Acetylcholine [nucleus] <-> Acetylcholine [cytosol]
   MetaNetX MNXR95267

2. N-acetylneuraminate nuclear import
   N-Acetylneuraminate [cytosol] -> N-Acetylneuraminate [nucleus]
   Rhea 28994, 28993; MetaNetX MNXR95292

3. ATP diffusion in nucleus
   ATP [cytosol] <-> ATP [nucleus]
   MetaNetX MNXR96140

4. Choline transport, nuclear through pores
   Choline [cytosol] <-> Choline [nucleus]
   Rhea 32753, 32754; MetaNetX MNXR96693

5. CMP-Sia nuclear export
   CMP-N-acetylneuraminate [nucleus] -> CMP-N-acetylneuraminate [cytosol]
   MetaNetX MNXR96802

6. CTP diffusion in nucleus
   CTP [cytosol] <-> CTP [nucleus]
   MetaNetX MNXR96946

7. DATP diffusion in nucleus
   DATP [cytosol] <-> DATP [nucleus]
   MetaNetX MNXR97176

8. DCTP diffusion in nucleus
   DCTP [cytosol] <-> DCTP [nucleus]
   MetaNetX MNXR97205

9. DITP nuclear transport
   DITP(4-) [cytosol] <-> DITP(4-) [nucleus]
   MetaNetX MNXR97482

10. DNAD transport, nuclear trhough pore
   Deamino-NAD+ [cytosol] <-> Deamino-NAD+ [nucleus]
   MetaNetX MNXR97625

11. DTDP nuclear transport
   DTDP [cytosol] <-> DTDP [nucleus]
   MetaNetX MNXR97803

12. DUDP nuclear transport
   DUDP [cytosol] <-> DUDP [nucleus]
   MetaNetX MNXR97812

13. GMP nuclear transport
   GMP [cytosol] <-> GMP [nucleus]
   MetaNetX MNXR100386

14. IDP nuclear transport
   IDP [cytosol] <-> IDP [nucleus]
   MetaNetX MNXR100809

15. ITP nuclear transport
   ITP [cytosol] <-> ITP [nucleus]
   MetaNetX MNXR100893

16. L-lysine transport, nuclear
   L-Lysine [cytosol] <-> L-Lysine [nucleus]
   MetaNetX MNXR101269

17. Inositol 1-phosphate nuclear transport (diffusion)
   1D-myo-Inositol 1-phosphate [cytosol] <-> 1D-myo-Inositol 1-phosphate [nucleus]
   MetaNetX MNXR101573

18. NAD transport  nuclear through pores
   Nicotinamide adenine dinucleotide [nucleus] <-> Nicotinamide adenine dinucleotide [cytosol]
   MetaNetX MNXR101900

19. Ammonia nuclear transport
   Ammonium [cytosol] <-> Ammonium [nucleus]
   Rhea 28749, 28748; MetaNetX MNXR101950

20. NICRNT transport, nuclear trhough pore
   Nicotinate D-ribonucleotide [cytosol] <-> Nicotinate D-ribonucleotide [nucleus]
   MetaNetX MNXR101961

21. Superoxide anion transport via diffusion (nucleus)
   Superoxide anion [cytosol] <-> Superoxide anion [nucleus]
   MetaNetX MNXR102089

22. O2 transport (diffusion), nucleus
   O2 [cytosol] <-> O2 [nucleus]
   MetaNetX MNXR102090

23. Phosphatidylinositol nuclear transport (diffusion)
   Phosphatidylinositol (homo sapiens) [cytosol] <-> Phosphatidylinositol (homo sapiens) [nucleus]
   MetaNetX MNXR102336

24. Phosphatidylinositol 4,5-bisphosphate nuclear transport (diffusion)
   Phosphatidylinositol 4,5-bisphosphate (Homo sapiens) [cytosol] <-> Phosphatidylinositol 4,5-bisphosphate (Homo sapiens) [nucleus]
   MetaNetX MNXR102332

25. Phosphate transport, nuclear
   Phosphate [nucleus] <-> Phosphate [cytosol]
   Rhea 32824, 32826; MetaNetX MNXR102871

26. 5-diphosphatidylinositol pentakisphosphate nuclear transport (diffusion)
   5 Diphosphoinositol pentakisphosphate [cytosol] <-> 5 Diphosphoinositol pentakisphosphate [nucleus]
   MetaNetX MNXR103117

27. Uridine  transport in nucleus
   Uridine [cytosol] <-> Uridine [nucleus]
   MetaNetX MNXR105165

28. UTP diffusion in nucleus
   UTP [cytosol] <-> UTP [nucleus]
   MetaNetX MNXR105176

29. UDPgalactose Transport (Nuclear)
   UDPgalactose [cytosol] -> UDPgalactose [nucleus]

30. Phosphatidylcholine Scramblase
   Phosphatidylcholine (homo sapiens) [cytosol] <-> Phosphatidylcholine (homo sapiens) [nucleus]

31. Choline Phosphate Intracellular Transport
   Choline phosphate [cytosol] <-> Choline phosphate [nucleus]

32. Galactocerebroside Intracellular Transport
   Galactocerebroside (homo sapiens) [cytosol] <-> Galactocerebroside (homo sapiens) [nucleus]

33. Ceramide Transport Protei
   Ceramide (homo sapiens) [cytosol] <-> Ceramide (homo sapiens) [nucleus]

34. HMR 1095
   H+ [cytosol] <-> H+ [nucleus]

35. AMP transport via diffusion  cytosol to nucleus
   AMP [nucleus] <-> AMP [cytosol]
   MetaNetX MNXR95830

36. HMR 8476
   Deoxycytidine [cytosol] <-> Deoxycytidine [nucleus]
   Genes: SLC29A1 or SLC29A2

37. 35cGMP nuclear transport
   3',5'-Cyclic GMP [cytosol] <-> 3',5'-Cyclic GMP [nucleus]
   MetaNetX MNXR94849

38. Acetyl CoA transport  nuclear
   Acetyl-CoA [cytosol] <-> Acetyl-CoA [nucleus]
   MetaNetX MNXR95223

39. Biocytin transport, nuclear
   Biocyt c [cytosol] <-> Biocyt c [nucleus]
   MetaNetX MNXR96263

40. Biotin transport, nuclear
   Biotin [cytosol] <-> Biotin [nucleus]
   Rhea 28459, 28461; MetaNetX MNXR96333

41. Coenzyme A transport  nuclear
   Coenzyme A [cytosol] <-> Coenzyme A [nucleus]
   MetaNetX MNXR96815

42. Cytidine  transport in nucleus
   Cytidine [cytosol] <-> Cytidine [nucleus]
   MetaNetX MNXR97043

43. DGTP diffusion in nucleus
   DGTP [cytosol] <-> DGTP [nucleus]
   MetaNetX MNXR97328

44. DIDP nuclear transport
   DIDP; 2'-deoxyinosine-5'-diphosphate(3-) [cytosol] <-> DIDP; 2'-deoxyinosine-5'-diphosphate(3-) [nucleus]
   MetaNetX MNXR97458

45. DTTP diffusion in nucleus
   DTTP [cytosol] <-> DTTP [nucleus]
   MetaNetX MNXR97810

46. DUMP nuclear transport
   DUMP [cytosol] <-> DUMP [nucleus]
   MetaNetX MNXR97813

47. Deoxyuridine  transport in nucleus
   Deoxyuridine [cytosol] <-> Deoxyuridine [nucleus]
   MetaNetX MNXR97819

48. Prostaglandin-Endoperoxide Synthase
   H+ + Nicotinamide adenine dinucleotide phosphate - reduced + O2 + Timnodonic acid C20:5, n-3 -> 18R-HEPE + H2O + Nicotinamide adenine dinucleotide phosphate  (cytosol)
   Genes: PTGS2 or PTGS1

49. HMR 6617
   Reduced thioredoxin [cytosol] <-> Reduced thioredoxin [nucleus]

50. HMR 6619
   Oxidized thioredoxin [cytosol] <-> Oxidized thioredoxin [nucleus]

51. Hydrogen peroxide nuclear transport
   Hydrogen peroxide [cytosol] <-> Hydrogen peroxide [nucleus]
   MetaNetX MNXR98640

52. H2O transport  nuclear
   H2O [nucleus] <-> H2O [cytosol]
   Rhea 29668, 29669; MetaNetX MNXR98641

53. Inositol 1,4-bisphosphate nuclear transport (diffusion)
   1D-myo-Inositol 1,4-bisphosphate [cytosol] <-> 1D-myo-Inositol 1,4-bisphosphate [nucleus]
   MetaNetX MNXR101569

54. Inositol hexakisphosphate nuclear transport  diffusion
   Myo-Inositol hexakisphosphate [cytosol] <-> Myo-Inositol hexakisphosphate [nucleus]
   MetaNetX MNXR101585

55. NMN transport, nuclear trhough pore
   NMN [cytosol] <-> NMN [nucleus]
   Rhea 28485, 28483; MetaNetX MNXR101972

56. Phosphatidate transport, nuclear
   Phosphatidic acid (homo sapiens) [cytosol] <-> Phosphatidic acid (homo sapiens) [nucleus]
   MetaNetX MNXR102388

57. Phosphatidylinositol 4-phosphate nuclear transport (diffusion)
   1-Phosphatidyl-1D-myo-inositol 4-phosphate (Homo sapiens) [cytosol] <-> 1-Phosphatidyl-1D-myo-inositol 4-phosphate (Homo sapiens) [nucleus]
   MetaNetX MNXR102334

58. Transport reaction
   Diphosphate [cytosol] <-> Diphosphate [nucleus]
   MetaNetX MNXR103112

59. HMR 9674
   Diacylglycerol (homo sapiens) [nucleus] -> Diacylglycerol (homo sapiens) [cytosol]